Fructose and mannose metabolism in Cutibacterium acnes SK187
Subsystem of AGORA2 Cutibacterium acnes SK187, a genome-scale metabolic model of Cutibacterium acnes SK187, version 2.01. It holds 20 reactions and 43 genes.

1. ATP:D-allose 6-phosphotransferase
   D-Allose + ATP ⇌ ADP + D-Allose 6-phosphate + proton  (cytosol)
   Genes: WP_002520522.1

2. D-Fructose 2-phosphate phosphatase
   beta-D-Fructose 2-phosphate + Water ⇌ D-Fructose + proton + hydrogenphosphate  (cytosol)
   Genes: WP_032496928.1

3. Hexokinase (D-Fructose:ATP), EC 2.7.1.1, 2.7.1.4
   ATP + D-Fructose → ADP + D-Fructose 6-phosphate + proton  (cytosol)

4. ADP:D-fructose-6-phosphate 1-phosphotransferase
   ADP + D-Fructose 6-phosphate ⇌ AMP + D-Fructose 1,6-bisphosphate + proton  (cytosol)
   Genes: WP_002516803.1 or WP_002515739.1 or HMPREF1034_RS10195 or HMPREF1034_RS05035

5. Mannose-6-Phosphate Isomerase, EC 5.3.1.8
   D-Mannose 6-phosphate ⇌ D-Fructose 6-phosphate  (cytosol)
   Genes: (HMPREF1034_RS08275 or HMPREF1034_RS02645 or HMPREF1034_RS10240) or (WP_002517436.1 or WP_002515893.1)

6. Ketohexokinase, EC 2.7.1.3
   ATP + D-Fructose → ADP + D-Fructose 1-phosphate + proton  (cytosol)
   Genes: HMPREF1034_RS06775

7. D-Fructose 1-Phosphate D-Glyceraldehyde-3-Phosphate-Lyase, EC 4.1.2.13
   D-Fructose 1-phosphate ⇌ Dihydroxyacetone phosphate + D-Glyceraldehyde  (cytosol)
   Genes: HMPREF1034_RS03575

8. Triokinase, EC 2.7.1.28
   ATP + D-Glyceraldehyde → ADP + Glyceraldehyde 3-phosphate + proton  (cytosol)
   Genes: HMPREF1034_RS09195 or HMPREF1034_RS12055 or HMPREF1034_RS12445 or HMPREF1034_RS10095 or HMPREF1034_RS12510 or HMPREF1034_RS02835 or WP_073842130.1 or HMPREF1034_RS11940 or HMPREF1034_RS10510 or HMPREF1034_RS12365 or HMPREF1034_RS12370 or HMPREF1034_RS0111300 or HMPREF1034_RS04940

9. xylose isomerase, EC 5.3.1.5
   D-glucose ⇌ D-Fructose  (cytosol)
   Genes: HMPREF1034_RS02400 or WP_002516362.1

10. ATP:erythritol 4-phosphotransferase
   ATP + Erythritol ⇌ ADP + D-Erythritol 4-phosphate  (cytosol)
   Genes: WP_002524547.1 or HMPREF1034_RS10485

11. Fructose-2, 6-Bisphosphate 2-Phosphatase, EC 3.1.3.46
   beta-D-fructofuranose 2,6-bisphosphate(4-) + Water → D-Fructose 6-phosphate + hydrogenphosphate  (cytosol)
   Genes: HMPREF1034_RS02575 or HMPREF1034_RS02570

12. L-fucose isomerase, EC 5.3.1.25
   L-fucose ⇌ L-fuculose  (cytosol)
   Genes: HMPREF1034_RS03275

13. Fucokinase, EC 2.7.1.52
   ATP + L-fucose → ADP + L-Fucose 1-phosphate + proton  (cytosol)
   Genes: HMPREF1034_RS09625 or WP_002517521.1

14. mannose-1-phosphate guanylyltransferase, EC 2.7.7.13
   GTP + proton + D-Mannose 1-phosphate → GDP-alpha-D-mannose(2-) + Diphosphate  (cytosol)
   Genes: (HMPREF1034_RS07235 or WP_002517636.1) or (HMPREF1034_RS07235 or WP_002517636.1)

15. Alpha-galactosidase (EC 3.2.1.22)
   Water + mannotriose (beta-1,4) ⇌ D-Galactose + Melibiose  (cytosol)
   Genes: WP_075260157.1

16. mannitol:NAD+ 1-oxidoreductase
   D-Mannitol + Nicotinamide adenine dinucleotide ⇌ proton + D-Mannose + Nicotinamide adenine dinucleotide - reduced  (cytosol)
   Genes: WP_002517560.1

17. Hexokinase (D-Mannose:ATP), EC 2.7.1.1, 2.7.1.7
   ATP + D-Mannose → ADP + proton + D-Mannose 6-phosphate  (cytosol)

18. Phosphomannomutase, EC 5.4.2.8
   D-Mannose 1-phosphate ⇌ D-Mannose 6-phosphate  (cytosol)
   Genes: WP_002517681.1

19. D-Sorbitol Dehydrogenase (D-Fructose Producing), EC 1.1.1.14, 1.1.1.15
   Nicotinamide adenine dinucleotide + D-glucitol → D-Fructose + proton + Nicotinamide adenine dinucleotide - reduced  (cytosol)
   Genes: HMPREF1034_RS06465

20. salicylaldehyde:NAD+ oxidoreductase
   Water + Nicotinamide adenine dinucleotide + Salicylaldehyde ⇌ 2 proton + Nicotinamide adenine dinucleotide - reduced + Salicylic acid, o-Hydroxybenzoic acid  (cytosol)
   Genes: WP_002517116.1 or HMPREF1034_RS08860

Genes: WP_002520522.1, WP_002516803.1, WP_002515739.1, HMPREF1034_RS10195, HMPREF1034_RS05035, WP_032496928.1, WP_002524547.1, HMPREF1034_RS10485, HMPREF1034_RS03575, HMPREF1034_RS02575, HMPREF1034_RS02570, HMPREF1034_RS03275, HMPREF1034_RS09625, WP_002517521.1, HMPREF1034_RS06775, HMPREF1034_RS07235, WP_002517636.1, HMPREF1034_RS08275, HMPREF1034_RS02645, HMPREF1034_RS10240, WP_002517436.1, WP_002515893.1, WP_075260157.1, WP_002517560.1, WP_002517681.1, HMPREF1034_RS06465, WP_002517116.1, HMPREF1034_RS08860, HMPREF1034_RS09195, HMPREF1034_RS12055, HMPREF1034_RS12445, HMPREF1034_RS10095, HMPREF1034_RS12510, HMPREF1034_RS02835, WP_073842130.1, HMPREF1034_RS11940, HMPREF1034_RS10510, HMPREF1034_RS12365, HMPREF1034_RS12370, HMPREF1034_RS0111300, HMPREF1034_RS04940, HMPREF1034_RS02400, WP_002516362.1